One subsystem of output_orthofinder_from_ec042 (PaulineGHG/aucomana), a genome-scale metabolic model of an organism or community that the file does not name: 7 reactions and 13 genes.

reaction | equation | compartment | EC | gene rule | PMID
fumarate hydratase class I, anaerobic | (S)-malate <-> H2O + fumarate | cytosol | - | (UTI89_C1799) or (UTI89_C1800) or (UTI89_C4715) | -
fumarate reductase | a menaquinol + fumarate <-> a menaquinone + succinate | cytosol | - | (UTI89_C4753) or (UTI89_C4751) or (UTI89_C4752) or (UTI89_C4754) | -
malate:quinone oxidoreductase | (S)-malate + a menaquinone -> oxaloacetate + a menaquinol | cytosol | - | UTI89_C2490 | -
citrate synthase | acetyl-CoA + H2O + oxaloacetate -> citrate + coenzyme A + H+ | cytosol | - | UTI89_C0715 | -
aconitate hydratase 1 (citrate hydro-lyase 1) | citrate <-> cis-aconitate + H2O | cytosol | - | (UTI89_C0769) or (UTI89_C1547) or (UTI89_C0131) | -
cis-aconitate hydratase | cis-aconitate + H2O <-> D-threo-isocitrate | cytosol | - | (UTI89_C0769) or (UTI89_C1547) or (UTI89_C0131) | -
isocitrate dehydrogenase [NADP] | D-threo-isocitrate + NADP+ <-> 2-oxoglutarate + CO2 + NADPH | cytosol | - | UTI89_C1266 | -

Genes: UTI89_C0769, UTI89_C1547, UTI89_C0131, UTI89_C0715, UTI89_C1799, UTI89_C1800, UTI89_C4715, UTI89_C1266, UTI89_C4753, UTI89_C4751, UTI89_C4752, UTI89_C4754, UTI89_C2490

Subsystem: TCA cycle VI (Helicobacter)